# Lipoic acid metabolism - Pseudomonas putida DLL-E4
KEGG pathway ppud00785
Organism: Pseudomonas putida DLL-E4 (Prokaryotes > Bacteria > other Gammaproteobacteria > Pseudomonas)
Genes are placed on KEGG's reference pathway by orthology. The organism may not use every step.
Class: Metabolism > Metabolism of cofactors and vitamins

[Pyruvate oxidation, pyruvate => acetyl-CoA (module M00307, complete in this genome)]
1. Pyruvate + Thiamin diphosphate => 2-(alpha-Hydroxyethyl)thiamine diphosphate. Pyruvate + Thiamin diphosphate <=> 2-(alpha-Hydroxyethyl)thiamine diphosphate + CO2 (R00014, EC 1.2.4.1). Catalysed by pyruvate dehydrogenase E1 component: DW66_0346.
2. 2-(alpha-Hydroxyethyl)thiamine diphosphate + Enzyme N6-(lipoyl)lysine <=> [Dihydrolipoyllysine-residue acetyltransferase] S-acetyldihydrolipoyllysine + Thiamin diphosphate (R03270, EC 1.2.4.1). Catalysed by pyruvate dehydrogenase E1 component: DW66_0346.
3. [Dihydrolipoyllysine-residue acetyltransferase] S-acetyldihydrolipoyllysine => Acetyl-CoA + Enzyme N6-(dihydrolipoyl)lysine. Acetyl-CoA + Enzyme N6-(dihydrolipoyl)lysine <=> CoA + [Dihydrolipoyllysine-residue acetyltransferase] S-acetyldihydrolipoyllysine (R02569, EC 2.3.1.12). Catalysed by pyruvate dehydrogenase E2 component (dihydrolipoyllysine-residue acetyltransferase): DW66_0345, DW66_0568.
- Alternative to steps 1-3: Pyruvate => Acetyl-CoA. Pyruvate + CoA + NAD+ <=> Acetyl-CoA + CO2 + NADH + H+ (R00209, EC 1.2.1.104). Catalysed by pyruvate dehydrogenase E1 component: DW66_0346; dihydrolipoyl dehydrogenase: DW66_4031, DW66_4241, DW66_5788; pyruvate dehydrogenase E2 component (dihydrolipoyllysine-residue acetyltransferase): DW66_0345, DW66_0568.
4. Enzyme N6-(dihydrolipoyl)lysine <=> Enzyme N6-(lipoyl)lysine. Enzyme N6-(dihydrolipoyl)lysine + NAD+ <=> Enzyme N6-(lipoyl)lysine + NADH + H+ (R07618, EC 1.8.1.4). Catalysed by dihydrolipoyl dehydrogenase: DW66_4031, DW66_4241, DW66_5788.

[Lipoic acid biosynthesis, plants and bacteria, octanoyl-ACP => dihydrolipoyl-E2/H (module M00881, complete in this genome)]
1. Octanoyl-[acp] => [Lipoyl-carrier protein E2]-N6-octanoyl-L-lysine. Octanoyl-[acp] + Lipoyl-carrier protein E2 <=> [Lipoyl-carrier protein E2]-N6-octanoyl-L-lysine + Acyl-carrier protein (R12427, EC 2.3.1.181). Catalysed by lipoyl(octanoyl) transferase: DW66_5033.
2. [Lipoyl-carrier protein E2]-N6-octanoyl-L-lysine => Enzyme N6-(dihydrolipoyl)lysine. [Lipoyl-carrier protein E2]-N6-octanoyl-L-lysine + [Fe-S] cluster scaffold protein carrying a [4Fe-4S]2+ cluster + 2 S-Adenosyl-L-methionine + 2 Reduced [2Fe-2S] ferredoxin + 8 H+ <=> Enzyme N6-(dihydrolipoyl)lysine + [Fe-S] cluster scaffold protein + 2 Hydrogen sulfide + 4 Fe2+ + 2 L-Methionine + 2 5'-Deoxyadenosine + 2 Oxidized [2Fe-2S] ferredoxin (R12423, EC 2.8.1.8). Catalysed by lipoyl synthase: DW66_5032.
3. From the substrate of step 1: Octanoyl-[acp] => [Glycine cleavage system H]-N6-octanoyl-L-lysine. Octanoyl-[acp] + Glycine cleavage system H <=> [Glycine cleavage system H]-N6-octanoyl-L-lysine + Acyl-carrier protein (R12428, EC 2.3.1.181). Catalysed by lipoyl(octanoyl) transferase: DW66_5033.
4. [Glycine cleavage system H]-N6-octanoyl-L-lysine => Dihydrolipoylprotein. [Glycine cleavage system H]-N6-octanoyl-L-lysine + [Fe-S] cluster scaffold protein carrying a [4Fe-4S]2+ cluster + 2 S-Adenosyl-L-methionine + 2 Reduced [2Fe-2S] ferredoxin + 8 H+ <=> Dihydrolipoylprotein + [Fe-S] cluster scaffold protein + 2 Hydrogen sulfide + 4 Fe2+ + 2 L-Methionine + 2 5'-Deoxyadenosine + 2 Oxidized [2Fe-2S] ferredoxin (R12424, EC 2.8.1.8). Catalysed by lipoyl synthase: DW66_5032.

[Glycine cleavage system (module M00621, complete in this genome)]
1. Glycine + Lipoylprotein <=> [Protein]-S8-aminomethyldihydrolipoyllysine + CO2 (R03425, EC 1.4.4.2). Catalysed by glycine cleavage system P protein (glycine dehydrogenase): DW66_0978, DW66_5438.
2. [Protein]-S8-aminomethyldihydrolipoyllysine + Tetrahydrofolate <=> Dihydrolipoylprotein + 5,10-Methylenetetrahydrofolate + Ammonia (R04125, EC 2.1.2.10). Catalysed by glycine cleavage system T protein (aminomethyltransferase): DW66_0976, DW66_5441, DW66_5561.
3. Dihydrolipoylprotein <=> Lipoylprotein. Dihydrolipoylprotein + NAD+ <=> Lipoylprotein + NADH + H+ (R03815, EC 1.8.1.4). Catalysed by dihydrolipoyl dehydrogenase: DW66_4031, DW66_4241, DW66_5788.
4. From the substrate of step 2: Glycine + Tetrahydrofolate => Ammonia + 5,10-Methylenetetrahydrofolate. Glycine + Tetrahydrofolate + NAD+ <=> 5,10-Methylenetetrahydrofolate + Ammonia + CO2 + NADH + H+ (R01221, EC 1.4.1.27). Catalysed by glycine cleavage system P protein (glycine dehydrogenase): DW66_0978, DW66_5438; dihydrolipoyl dehydrogenase: DW66_4031, DW66_4241, DW66_5788; glycine cleavage system T protein (aminomethyltransferase): DW66_0976, DW66_5441, DW66_5561; glycine cleavage system H protein: DW66_0979, DW66_5440, DW66_5560.

[Further reactions]
- Links Enzyme N6-(dihydrolipoyl)lysine + 2-Methylpropanoyl-CoA and [Dihydrolipoyllysine-residue (2-methylpropanoyl)transferase] S-(2-methylpropanoyl)dihydrolipoyllysine. 2-Methylpropanoyl-CoA + Enzyme N6-(dihydrolipoyl)lysine <=> CoA + [Dihydrolipoyllysine-residue (2-methylpropanoyl)transferase] S-(2-methylpropanoyl)dihydrolipoyllysine (R02662, EC 2.3.1.168). Catalysed by 2-oxoisovalerate dehydrogenase E2 component (dihydrolipoyl transacylase): DW66_4240.
- Links Enzyme N6-(dihydrolipoyl)lysine + (S)-2-Methylbutanoyl-CoA and [Dihydrolipoyllysine-residue (2-methylpropanoyl)transferase] S-(2-methylbutanoyl)dihydrolipoyllysine. (S)-2-Methylbutanoyl-CoA + Enzyme N6-(dihydrolipoyl)lysine <=> CoA + [Dihydrolipoyllysine-residue (2-methylpropanoyl)transferase] S-(2-methylbutanoyl)dihydrolipoyllysine (R03174, EC 2.3.1.168). Catalysed by 2-oxoisovalerate dehydrogenase E2 component (dihydrolipoyl transacylase): DW66_4240.
- Links Enzyme N6-(dihydrolipoyl)lysine + 3-Methylbutanoyl-CoA and [Dihydrolipoyllysine-residue (2-methylpropanoyl)transferase] S-(3-methylbutanoyl)dihydrolipoyllysine. 3-Methylbutanoyl-CoA + Enzyme N6-(dihydrolipoyl)lysine <=> CoA + [Dihydrolipoyllysine-residue (2-methylpropanoyl)transferase] S-(3-methylbutanoyl)dihydrolipoyllysine (R04097, EC 2.3.1.168). Catalysed by 2-oxoisovalerate dehydrogenase E2 component (dihydrolipoyl transacylase): DW66_4240.
- 2-Oxoglutarate + Thiamin diphosphate => 3-Carboxy-1-hydroxypropyl-ThPP. 2-Oxoglutarate + Thiamin diphosphate <=> 3-Carboxy-1-hydroxypropyl-ThPP + CO2 (R00621, EC 1.2.4.2). Catalysed by 2-oxoglutarate dehydrogenase E1 component: DW66_4033.
- 3-Carboxy-1-hydroxypropyl-ThPP + Enzyme N6-(lipoyl)lysine <=> [Dihydrolipoyllysine-residue succinyltransferase] S-succinyldihydrolipoyllysine + Thiamin diphosphate (R03316, EC 1.2.4.2). Catalysed by 2-oxoglutarate dehydrogenase E1 component: DW66_4033.
- Links Thiamin diphosphate + 3-Methyl-2-oxobutanoic acid and 2-Methyl-1-hydroxypropyl-ThPP. 3-Methyl-2-oxobutanoic acid + Thiamin diphosphate <=> 2-Methyl-1-hydroxypropyl-ThPP + CO2 (R07599, EC 1.2.4.4). Catalysed by 2-oxoisovalerate dehydrogenase E1 component subunit alpha: DW66_4238; 2-oxoisovalerate dehydrogenase E1 component subunit beta: DW66_4239.
- Links 2-Methyl-1-hydroxypropyl-ThPP + Enzyme N6-(lipoyl)lysine and Thiamin diphosphate + [Dihydrolipoyllysine-residue (2-methylpropanoyl)transferase] S-(2-methylpropanoyl)dihydrolipoyllysine. 2-Methyl-1-hydroxypropyl-ThPP + Enzyme N6-(lipoyl)lysine <=> [Dihydrolipoyllysine-residue (2-methylpropanoyl)transferase] S-(2-methylpropanoyl)dihydrolipoyllysine + Thiamin diphosphate (R07600, EC 1.2.4.4). Catalysed by 2-oxoisovalerate dehydrogenase E1 component subunit alpha: DW66_4238; 2-oxoisovalerate dehydrogenase E1 component subunit beta: DW66_4239.
- Links Thiamin diphosphate + 4-Methyl-2-oxopentanoate and 3-Methyl-1-hydroxybutyl-ThPP. 4-Methyl-2-oxopentanoate + Thiamin diphosphate <=> 3-Methyl-1-hydroxybutyl-ThPP + CO2 (R07601, EC 1.2.4.4). Catalysed by 2-oxoisovalerate dehydrogenase E1 component subunit alpha: DW66_4238; 2-oxoisovalerate dehydrogenase E1 component subunit beta: DW66_4239.
- Links 3-Methyl-1-hydroxybutyl-ThPP + Enzyme N6-(lipoyl)lysine and Thiamin diphosphate + [Dihydrolipoyllysine-residue (2-methylpropanoyl)transferase] S-(3-methylbutanoyl)dihydrolipoyllysine. 3-Methyl-1-hydroxybutyl-ThPP + Enzyme N6-(lipoyl)lysine <=> [Dihydrolipoyllysine-residue (2-methylpropanoyl)transferase] S-(3-methylbutanoyl)dihydrolipoyllysine + Thiamin diphosphate (R07602, EC 1.2.4.4). Catalysed by 2-oxoisovalerate dehydrogenase E1 component subunit alpha: DW66_4238; 2-oxoisovalerate dehydrogenase E1 component subunit beta: DW66_4239.
- Links Thiamin diphosphate + (S)-3-Methyl-2-oxopentanoic acid and 2-Methyl-1-hydroxybutyl-ThPP. (S)-3-Methyl-2-oxopentanoic acid + Thiamin diphosphate <=> 2-Methyl-1-hydroxybutyl-ThPP + CO2 (R07603, EC 1.2.4.4). Catalysed by 2-oxoisovalerate dehydrogenase E1 component subunit alpha: DW66_4238; 2-oxoisovalerate dehydrogenase E1 component subunit beta: DW66_4239.
- Links 2-Methyl-1-hydroxybutyl-ThPP + Enzyme N6-(lipoyl)lysine and Thiamin diphosphate + [Dihydrolipoyllysine-residue (2-methylpropanoyl)transferase] S-(2-methylbutanoyl)dihydrolipoyllysine. 2-Methyl-1-hydroxybutyl-ThPP + Enzyme N6-(lipoyl)lysine <=> [Dihydrolipoyllysine-residue (2-methylpropanoyl)transferase] S-(2-methylbutanoyl)dihydrolipoyllysine + Thiamin diphosphate (R07604, EC 1.2.4.4). Catalysed by 2-oxoisovalerate dehydrogenase E1 component subunit alpha: DW66_4238; 2-oxoisovalerate dehydrogenase E1 component subunit beta: DW66_4239.
- [Dihydrolipoyllysine-residue succinyltransferase] S-glutaryldihydrolipoyllysine => Enzyme N6-(dihydrolipoyl)lysine + Glutaryl-CoA. Glutaryl-CoA + Enzyme N6-(dihydrolipoyl)lysine <=> CoA + [Dihydrolipoyllysine-residue succinyltransferase] S-glutaryldihydrolipoyllysine (R02571, EC 2.3.1.61). Catalysed by 2-oxoglutarate dehydrogenase E2 component (dihydrolipoamide succinyltransferase): DW66_4032.
- [Dihydrolipoyllysine-residue succinyltransferase] S-succinyldihydrolipoyllysine => Succinyl-CoA + Enzyme N6-(dihydrolipoyl)lysine. Succinyl-CoA + Enzyme N6-(dihydrolipoyl)lysine <=> CoA + [Dihydrolipoyllysine-residue succinyltransferase] S-succinyldihydrolipoyllysine (R02570, EC 2.3.1.61). Catalysed by 2-oxoglutarate dehydrogenase E2 component (dihydrolipoamide succinyltransferase): DW66_4032.

[Modules complete in this genome]
- Glycine cleavage system (M00621)
- Pyruvate oxidation, pyruvate => acetyl-CoA (M00307)
- Lipoic acid biosynthesis, plants and bacteria, octanoyl-ACP => dihydrolipoyl-E2/H (M00881)
